Model Exported from COBRA Toolbox (hongzhonglu/yeast_GEM_multi_omics_analysis): Sphingolipid metabolism
Organism: Saccharomyces cerevisiae S288C
13 reactions and 6 genes.

1. ceramide-1 hydroxylase (24C) (r_0259)
   ceramide-1 (C24) + H+ + NADPH + oxygen => ceramide-2 (C24) + H2O + NADP(+)  (cytoplasm)
   Genes: SUR2 [YDR297W]

2. ceramide-3 synthase (24C) (r_0267)
   ceramide-2 (C24) + H+ + NADPH + oxygen => ceramide-3 (C24) + H2O + NADP(+)  (cytoplasm)
   Genes: SCS7 [YMR272C]

3. ceramide-4 synthase (24C) (r_0269)
   ceramide-3 (C24) + H+ + NADPH + oxygen => ceramide-4 (C24) + H2O + NADP(+)  (cytoplasm)
   Genes: SCS7 [YMR272C]

4. ceramide-1 hydroxylase (24C) (r_0260)
   ceramide-1 (C24) + H+ + NADPH + oxygen => ceramide-2' (C24) + H2O + NADP(+)  (cytoplasm)
   Genes: SCS7 [YMR272C]

5. ceramide-1 hydroxylase (26C) (r_0261)
   ceramide-1 (C26) + H+ + NADPH + oxygen => ceramide-2 (C26) + H2O + NADP(+)  (cytoplasm)
   Genes: SUR2 [YDR297W]

6. ceramide-3 synthase (26C) (r_0268)
   ceramide-2 (C26) + H+ + NADPH + oxygen => ceramide-3 (C26) + H2O + NADP(+)  (cytoplasm)
   Genes: SCS7 [YMR272C]

7. ceramide-4 synthase (26C) (r_0270)
   ceramide-3 (C26) + H+ + NADPH + oxygen => ceramide-4 (C26) + H2O + NADP(+)  (cytoplasm)
   Genes: SCS7 [YMR272C]

8. ceramide-1 hydroxylase (26C) (r_0262)
   ceramide-1 (C26) + H+ + NADPH + oxygen => ceramide-2' (C26) + H2O + NADP(+)  (cytoplasm)
   Genes: SCS7 [YMR272C]

9. phytosphingosine synthesis (r_0922)
   H+ + NADPH + oxygen + sphinganine => H2O + NADP(+) + phytosphingosine  (cytoplasm)
   Genes: SUR2 [YDR297W]
   Note: MetaNetX ID curated (PR #220) | alternative MetaNetX ID MNXR110321 (PR #220)

10. sphingolipid long chain base kinase (phytosphingosine) (r_1006)
   ATP + phytosphingosine => ADP + H+ + phytosphingosine 1-phosphate  (cytoplasm)
   Genes: LCB5 [YLR260W] or LCB4 [YOR171C]

11. sphingoid base-phosphate phosphatase (phytosphingosine 1-phosphate) (r_1004)
   H2O + phytosphingosine 1-phosphate => phosphate + phytosphingosine  (cytoplasm)
   Genes: LCB3 [YJL134W] or YSR3 [YKR053C]

12. sphingoid base-phosphate phosphatase (sphinganine 1-phosphatase) (r_1005)
   H2O + sphinganine 1-phosphate => phosphate + sphinganine  (cytoplasm)
   Genes: LCB3 [YJL134W] or YSR3 [YKR053C]

13. sphingolipid long chain base kinase (sphinganine) (r_1007)
   ATP + sphinganine => ADP + H+ + sphinganine 1-phosphate  (cytoplasm)
   Genes: LCB5 [YLR260W] or LCB4 [YOR171C]